Transport [c, g] in Saccharomyces cerevisiae S288C
Subsystem of Model Exported from COBRA Toolbox (hongzhonglu/yeast_GEM_multi_omics_analysis), a genome-scale metabolic model of Saccharomyces cerevisiae S288C. It holds 14 reactions and 2 genes.

reaction | equation | compartment | EC | gene rule | PMID
GDP-mannose antiport | GDP-alpha-D-mannose (s_0743) + GMP (s_0783) → GDP-alpha-D-mannose (s_0744) + GMP (s_0782) | cytoplasm | - | VRG4 [YGL225W] | -
GDP-alpha-D-mannose transport | GDP-alpha-D-mannose (s_0743) ⇌ GDP-alpha-D-mannose (s_0744) | cytoplasm | - | VRG4 [YGL225W] | -
UDPgalactose transport | UDP-D-galactose (s_1541) → UDP-D-galactose (s_1542) | cytoplasm | - | HUT1 [YPL244C] | -
GDP transport | GDP (s_0740) ⇌ GDP (s_0739) | cytoplasm | - | - | -
H+ diffusion | H+ (s_0794) ⇌ H+ (s_0797) | cytoplasm | - | - | -
water diffusion | H2O (s_0803) ⇌ H2O (s_0806) | cytoplasm | - | - | -
ceramide transport | ceramide backbone (s_3721) → ceramide backbone (s_3722) | cytoplasm | - | - | -
inositol phosphomannosylinositol phosphoceramide transport | inositol phosphomannosylinositol phosphoceramide backbone (s_0859) → inositol phosphomannosylinositol phosphoceramide backbone (s_3723) | cytoplasm | - | - | -
inositol-P-ceramide transport | inositol-P-ceramide backbone (s_0892) → inositol-P-ceramide backbone (s_3724) | cytoplasm | - | - | -
mannosylinositol phosphorylceramide transport | mannosylinositol phosphorylceramide backbone (s_1114) → mannosylinositol phosphorylceramide backbone (s_3725) | cytoplasm | - | - | -
phosphate transport | phosphate (s_1322) ⇌ phosphate (s_1325) | cytoplasm | - | - | -
UDP transport | UDP (s_1538) ⇌ UDP (s_1539) | cytoplasm | - | - | -
UMP transport | UMP (s_1545) ⇌ UMP (s_1546) | cytoplasm | - | - | -
UDP-N-acetyl-alpha-D-glucosamine transport | UDP-N-acetyl-alpha-D-glucosamine (s_1544) ⇌ UDP-N-acetyl-alpha-D-glucosamine (s_4025) | cytoplasm | - | - | -